One subsystem of 16bestgem Phytophthora infestans, a genome-scale metabolic model of Phytophthora infestans: 4 reactions and 30 genes.

reaction | equation | compartment | EC | gene rule | PMID
RXN-18405 | H+ + 2,3,5,6-tetrachlorohydroquinone + glutathione → 2,3,5-trichloro-6-(glutathion-S-yl)-hydroquinone + chloride | cytosol | - | (PITG_03229T0 and PITG_03226T0 and PITG_03228T0) or (PITG_10979T0 and PITG_10974T0) or (PITG_09221T0) or (PITG_15531T0 and PITG_17682T0 and PITG_11353T0 and PITG_13563T0 and PITG_05516T0) or (PITG_00565T0 and PITG_00564T0) or (PITG_05356T0) or (PITG_05581T0) or (PITG_05577T0) or (PITG_06409T0) or (PITG_05582T0) or (PITG_09578T0) or (PITG_11406T0) or (PITG_05583T0) or (PITG_09636T0) or (PITG_12833T0) or (PITG_12834T0) or (PITG_09238T0) or (PITG_22257T0) or (PITG_12835T0) or (PITG_05380T0) or (PITG_12827T0) or (PITG_05580T0) | -
RXN-18406 | 2,3,5-trichloro-6-(glutathion-S-yl)-hydroquinone + glutathione → 2,3,6-trichlorohydroquinone + glutathione disulfide + H+ | cytosol | - | (PITG_15531T0 and PITG_17682T0 and PITG_11353T0 and PITG_13563T0 and PITG_05516T0) or (PITG_15531T0 and PITG_11353T0 and PITG_13563T0) or (PITG_05516T0) or (PITG_17682T0) | -
RXN-18407 | 2,3,6-trichlorohydroquinone + glutathione → 2,6-dichloro-3-(glutathion-S-yl)-hydroquinone + chloride | cytosol | - | (PITG_03229T0 and PITG_03226T0 and PITG_03228T0) or (PITG_10979T0 and PITG_10974T0) or (PITG_09221T0) or (PITG_15531T0 and PITG_17682T0 and PITG_11353T0 and PITG_13563T0 and PITG_05516T0) or (PITG_00565T0 and PITG_00564T0) or (PITG_05356T0) or (PITG_05581T0) or (PITG_05577T0) or (PITG_06409T0) or (PITG_05582T0) or (PITG_09578T0) or (PITG_11406T0) or (PITG_05583T0) or (PITG_09636T0) or (PITG_12833T0) or (PITG_12834T0) or (PITG_09238T0) or (PITG_22257T0) or (PITG_12835T0) or (PITG_05380T0) or (PITG_12827T0) or (PITG_05580T0) | -
RXN-18403 | 2,6-dichloro-3-(glutathion-S-yl)-hydroquinone + glutathione → H+ + 2,6-dichlorohydroquinone + glutathione disulfide | cytosol | - | (PITG_15531T0 and PITG_17682T0 and PITG_11353T0 and PITG_13563T0 and PITG_05516T0) or (PITG_15531T0 and PITG_11353T0 and PITG_13563T0) or (PITG_05516T0) or (PITG_17682T0) | -

Subsystem: pentachlorophenol degradation